A KEGG organism pathway
Organism: Providencia stuartii ATCC 33672 (Prokaryotes > Bacteria > Enterobacteria > Providencia) (part 6 of 9)
Projected from a reference pathway through KEGG orthologs, so not all of it need apply to this organism.

## Reaction sequence 85 (genes listed for only part of it)
(2) cis-4-Hydroxy-D-proline <=> 1-Pyrroline-4-hydroxy-2-carboxylate. cis-4-Hydroxy-D-proline + Acceptor <=> 1-Pyrroline-4-hydroxy-2-carboxylate + Reduced acceptor (R11428, EC 1.5.99.-). Catalysed by D-hydroxyproline dehydrogenase: DR96_2926.
(3) 1-Pyrroline-4-hydroxy-2-carboxylate <=> 2,5-Dioxopentanoate. Reaction R02280. No gene is listed for this step.
(4) 2,5-Dioxopentanoate <=> 2-Oxoglutarate. Reaction R00264. No gene is listed for this step.

## Reaction sequence 86 (genes listed for only part of it)
(1) Sedoheptulose 7-phosphate <=> D-glycero-alpha-D-manno-Heptose 7-phosphate (R09769, EC 5.3.1.28). Catalysed by D-sedoheptulose 7-phosphate isomerase: gmhA.
(2) D-glycero-alpha-D-manno-Heptose 7-phosphate <=> D-glycero-alpha-D-manno-Heptose 1,7-bisphosphate. Reaction R09770. No gene is listed for this step.
(3) D-glycero-alpha-D-manno-Heptose 1,7-bisphosphate <=> D-glycero-alpha-D-manno-Heptose 1-phosphate. D-glycero-alpha-D-manno-Heptose 1,7-bisphosphate + H2O <=> D-glycero-alpha-D-manno-Heptose 1-phosphate + Orthophosphate (R09771, EC 3.1.3.83). Catalysed by D-glycero-D-manno-heptose 1,7-bisphosphate phosphatase: gmhB.
(4) D-glycero-alpha-D-manno-Heptose 1-phosphate <=> GDP-D-glycero-alpha-D-manno-heptose. Reaction R09772. No gene is listed for this step.

## Further reactions
3-Oxopropanoate <=> 3-Hydroxypropanoate. 3-Hydroxypropanoate + NADP+ <=> 3-Oxopropanoate + NADPH + H+ (R09289, EC 1.1.1.-). Catalysed by 3-hydroxy acid dehydrogenase / malonic semialdehyde reductase: ydfG (DR96_3203).
3-Hydroxypropionyl-CoA <=> Propenoyl-CoA. 3-Hydroxypropionyl-CoA <=> Propenoyl-CoA + H2O (R03045, EC 4.2.1.17). Catalysed by enoyl-CoA hydratase: DR96_1310; 3-hydroxyacyl-CoA dehydrogenase / enoyl-CoA hydratase / 3-hydroxybutyryl-CoA epimerase: fadJ; 3-hydroxyacyl-CoA dehydrogenase / enoyl-CoA hydratase / 3-hydroxybutyryl-CoA epimerase / enoyl-CoA isomerase: fadB.
Propenoyl-CoA <=> Propanoyl-CoA. Propanoyl-CoA + NADP+ <=> Propenoyl-CoA + NADPH + H+ (R00919, EC 1.3.1.-). Catalysed by acrylyl-CoA reductase (NADPH): DR96_495.
Propanoyl-CoA <=> (S)-Methylmalonyl-CoA. ATP + Propanoyl-CoA + HCO3- <=> ADP + Orthophosphate + (S)-Methylmalonyl-CoA (R01859, EC 6.4.1.3). Catalysed by acetyl-CoA/propionyl-CoA/long-chain acyl-CoA carboxylase, biotin carboxylase, biotin carboxyl carrier protein: DR96_3563.
Acetaldehyde <=> Acetyl-CoA. Acetaldehyde + CoA + NAD+ <=> Acetyl-CoA + NADH + H+ (R00228, EC 1.2.1.10). Catalysed by acetaldehyde dehydrogenase / alcohol dehydrogenase: adhE (DR96_3274).
3-Oxo-OPC8-CoA <=> OPC6-CoA. OPC6-CoA + Acetyl-CoA <=> CoA + 3-Oxo-OPC8-CoA (R07891, EC 2.3.1.16). Catalysed by acetyl-CoA acyltransferase: fadA, fadI.
3-Oxo-OPC6-CoA <=> OPC4-CoA. OPC4-CoA + Acetyl-CoA <=> CoA + 3-Oxo-OPC6-CoA (R07895, EC 2.3.1.16). Catalysed by acetyl-CoA acyltransferase: fadA, fadI.
3-Oxo-OPC4-CoA <=> (+)-7-Isojasmonic acid CoA. (+)-7-Isojasmonic acid CoA + Acetyl-CoA <=> CoA + 3-Oxo-OPC4-CoA (R07899, EC 2.3.1.16). Catalysed by acetyl-CoA acyltransferase: fadA, fadI.
2-Oxoglutarate <=> L-Glutamate. L-Glutamate + NADP+ + H2O <=> 2-Oxoglutarate + Ammonia + NADPH + H+ (R00248, EC 1.4.1.13, 1.4.1.4). Catalysed by glutamate dehydrogenase (NADP+): gdhA (DR96_1198); glutamate synthase (NADPH) large chain: gltB (DR96_451); glutamate synthase (NADPH) small chain: gltD (DR96_452).
5'-Methylthioadenosine <=> 5-Methylthio-D-ribose. 5'-Methylthioadenosine + H2O <=> Adenine + 5-Methylthio-D-ribose (R01401, EC 3.2.2.9). Catalysed by adenosylhomocysteine nucleosidase: mtnN.
5'-Methylthioadenosine <=> S-Methyl-5-thio-D-ribose 1-phosphate. 5'-Methylthioadenosine + Orthophosphate <=> Adenine + S-Methyl-5-thio-D-ribose 1-phosphate (R01402, EC 2.4.2.28). Catalysed by purine-nucleoside/S-methyl-5'-thioadenosine phosphorylase / adenosine deaminase: DR96_2095.
4-Methylthio-2-oxobutanoic acid <=> L-Methionine. 4-Methylthio-2-oxobutanoic acid + L-Glutamate <=> L-Methionine + 2-Oxoglutarate (R07396, EC 2.6.1.57). Catalysed by aromatic-amino-acid transaminase: tyrB.
trans-Anhydromevalonate 5-phosphate <=> Isopentenyl phosphate. trans-Anhydromevalonate 5-phosphate <=> Isopentenyl phosphate + CO2 (R12895, EC 4.1.1.126). Catalysed by flavin prenyltransferase: DR96_3659.
5-Oxopentanoate <=> Glutarate. 5-Oxopentanoate + NAD+ + H2O <=> Glutarate + NADH + H+ (R02401, EC 1.2.1.20). Catalysed by succinate-semialdehyde dehydrogenase / glutarate-semialdehyde dehydrogenase: gabD (DR96_1689), gabD (DR96_1977).
L-Lysine <=> D-Lysine (R00460, EC 5.1.1.10). Catalysed by amino-acid racemase: DR96_2862; amino-acid racemase: alr (DR96_3338).
(R)-2-Hydroxyglutarate <=> 2-Oxoglutarate (R13036, EC 1.1.-.-). Catalysed by (R)-2-hydroxyglutarate dehydrogenase: DR96_2805.
Hydrogenobyrinate a,c diamide <=> Cob(II)yrinate a,c diamide. Hydrogenobyrinate a,c diamide + Cobalt ion + ATP + H2O <=> Cob(II)yrinate a,c diamide + Orthophosphate + ADP + H+ (R05227, EC 6.6.1.2). Catalysed by cobaltochelatase CobS: DR96_1741.
Hydroxypyruvate <=> D-Glycerate. D-Glycerate + NAD+ <=> Hydroxypyruvate + NADH + H+ (R01388, EC 1.1.1.81). Catalysed by glyoxylate/hydroxypyruvate reductase: ghrA (DR96_2931).
D-Glycerate <=> 2-Phospho-D-glycerate. D-Glycerate + ATP <=> 2-Phospho-D-glycerate + ADP (R08572, EC 2.7.1.165). Catalysed by glycerate 2-kinase: glxK (DR96_565).
2-Phosphoglycolate <=> Glycolate. 2-Phosphoglycolate + H2O <=> Glycolate + Orthophosphate (R01334, EC 3.1.3.18). Catalysed by phosphoglycolate phosphatase: gph (DR96_1177).
Hydroxypyruvate <=> D-Glycerate. D-Glycerate + NADP+ <=> Hydroxypyruvate + NADPH + H+ (R01392, EC 1.1.1.79, 1.1.1.81). Catalysed by glyoxylate/hydroxypyruvate reductase: ghrA.
Uridine <=> alpha-D-Ribose 1-phosphate. Uridine + Orthophosphate <=> Uracil + alpha-D-Ribose 1-phosphate (R01876, EC 2.4.2.3). Catalysed by uridine phosphorylase: udp (DR96_1618).
Xylitol <=> D-Xylulose. Xylitol + NAD+ <=> D-Xylulose + NADH + H+ (R01896, EC 1.1.1.9). Catalysed by D-xylulose reductase: xyl2 (DR96_2471).
D-Xylulose <=> D-Xylulose 5-phosphate. ATP + D-Xylulose <=> ADP + D-Xylulose 5-phosphate (R01639, EC 2.7.1.17). Catalysed by xylulokinase: xylB (DR96_2470), xylB (DR96_3175).
Cob(II)yrinate a,c diamide <=> Adenosyl cobyrinate a,c diamide. 2 ATP + 2 Cob(II)yrinate a,c diamide + [Reduced NADPH---hemoprotein reductase] <=> 2 Triphosphate + 2 Adenosyl cobyrinate a,c diamide + [Oxidized NADPH---hemoprotein reductase] (R12184, EC 2.5.1.17). Catalysed by cob(I)alamin adenosyltransferase: cobO (DR96_3245).
trans-Cinnamate <=> cis-3-(3-Carboxyethenyl)-3,5-cyclohexadiene-1,2-diol. trans-Cinnamate + Oxygen + NADH + H+ <=> cis-3-(3-Carboxyethenyl)-3,5-cyclohexadiene-1,2-diol + NAD+ (R06783, EC 1.14.12.19). Catalysed by 3-phenylpropionate/trans-cinnamate dioxygenase ferredoxin reductase component: DR96_2720.
3,4-Dihydroxy-L-phenylalanine <=> 4,5-seco-Dopa. 3,4-Dihydroxy-L-phenylalanine + Oxygen <=> 4,5-seco-Dopa (R08836, EC 1.13.11.-). Catalysed by 4,5-DOPA dioxygenase extradiol: DR96_392.
Coproporphyrin III <=> Fe-coproporphyrin III. Fe-coproporphyrin III + 2 H+ <=> Coproporphyrin III + Fe2+ (R11329, EC 4.99.1.9). Catalysed by protoporphyrin/coproporphyrin ferrochelatase: hemH.
L-Leucine <=> 4-Methyl-2-oxopentanoate. L-Leucine + 2-Oxoglutarate <=> 4-Methyl-2-oxopentanoate + L-Glutamate (R01090, EC 2.6.1.42). Catalysed by branched-chain amino acid aminotransferase: ilvE.
Oxaloacetate <=> L-Aspartate. L-Aspartate + 2-Oxoglutarate <=> Oxaloacetate + L-Glutamate (R00355, EC 2.6.1.1). Catalysed by aspartate aminotransferase: aspC.
Pyruvate <=> L-Alanine. L-Alanine + 2-Oxoglutarate <=> Pyruvate + L-Glutamate (R00258, EC 2.6.1.2). Catalysed by alanine-synthesizing transaminase: DR96_3644.
N-Acetyl-L-citrulline <=> L-Citrulline. N-Acetyl-L-citrulline + H2O <=> Acetate + L-Citrulline (R09107, EC 3.5.1.16). Catalysed by acetylornithine deacetylase: argE.
Anthraniloyl-CoA <=> 2-Methylquinolin-4-ol. Anthraniloyl-CoA + 2 Malonyl-CoA <=> 2-Methylquinolin-4-ol + 3 CO2 + 3 CoA (R12049, EC 2.3.1.-). Catalysed by acyl carrier protein: DR96_1237, acpP (DR96_3497).
Indoleglycerol phosphate <=> Indole. Indoleglycerol phosphate <=> Indole + D-Glyceraldehyde 3-phosphate (R02340, EC 4.2.1.20). Catalysed by tryptophan synthase alpha chain: trpA; tryptophan synthase beta chain: trpB.
L-2-Amino-6-oxoheptanedioate <=> meso-2,6-Diaminoheptanedioate. meso-2,6-Diaminoheptanedioate + NADP+ + H2O <=> L-2-Amino-6-oxoheptanedioate + Ammonia + NADPH + H+ (R02755, EC 1.4.1.16). Catalysed by diaminopimelate dehydrogenase: DR96_162.
Acetate <=> Acetyl-CoA. ATP + Acetate + CoA <=> AMP + Diphosphate + Acetyl-CoA (R00235, EC 6.2.1.1). Catalysed by acetyl-CoA synthetase: acs (DR96_1163).
5,10-Methylenetetrahydrofolate <=> 5-Methyltetrahydrofolate. 5-Methyltetrahydrofolate + NAD+ <=> 5,10-Methylenetetrahydrofolate + NADH + H+ (R07168, EC 1.5.1.54). Catalysed by methylenetetrahydrofolate reductase (NADH): DR96_1671, metF (DR96_951).
Thiamin monophosphate <=> Thiamine. Thiamin monophosphate + H2O <=> Thiamine + Orthophosphate (R02135, EC 3.1.3.1, 3.1.3.100). Catalysed by alkaline phosphatase: phoA; ribosome biogenesis GTPase / thiamine phosphate phosphatase: rsgA (DR96_804).
3-Ureidopropionate <=> beta-Alanine. 3-Ureidopropionate + H2O <=> beta-Alanine + CO2 + Ammonia (R00905, EC 3.5.1.6). Catalysed by beta-ureidopropionase / N-carbamoyl-L-amino-acid hydrolase: DR96_2744.
(R)-3-Ureidoisobutyrate <=> (R)-3-Amino-2-methylpropanoate. (R)-3-Ureidoisobutyrate + H2O <=> (R)-3-Amino-2-methylpropanoate + CO2 + Ammonia (R04666, EC 3.5.1.6). Catalysed by beta-ureidopropionase / N-carbamoyl-L-amino-acid hydrolase: DR96_2744.
Urate <=> 5-Hydroxyisourate. Urate + NADH + H+ + Oxygen <=> 5-Hydroxyisourate + NAD+ + H2O (R09514, EC 1.14.13.113). Catalysed by FAD-dependent urate hydroxylase: DR96_3720.
L-Threonine <=> 2-Oxobutanoate. L-Threonine <=> 2-Oxobutanoate + Ammonia (R00996, EC 4.3.1.19). Catalysed by threonine dehydratase: ilvA (DR96_859).
(Gal)1 (GlcNAc)2 (S)1 <=> (Gal)1 (GlcNAc)1 (S)1. G13074 + H2O <=> G01391 + N-Acetyl-D-glucosamine (R07809, EC 3.2.1.52). Catalysed by hexosaminidase: DR96_187, chb (DR96_2383).
(Gal)1 (GlcNAc)2 (S)2 <=> (Gal)1 (GlcNAc)1 (S)1. G13073 + H2O <=> G01391 + N-Acetyl-D-glucosamine 6-sulfate (R07810, EC 3.2.1.52). Catalysed by hexosaminidase: DR96_187, chb.
7,8-Dihydroneopterin 3'-triphosphate <=> 6-Pyruvoyltetrahydropterin. 7,8-Dihydroneopterin 3'-triphosphate <=> 6-Pyruvoyltetrahydropterin + Triphosphate (R04286, EC 4.2.3.12). Catalysed by 6-pyruvoyltetrahydropterin/6-carboxytetrahydropterin synthase: queD.
Ammonia <=> L-Glutamine. ATP + L-Glutamate + Ammonia <=> ADP + Orthophosphate + L-Glutamine (R00253, EC 6.3.1.2). Catalysed by glutamine synthetase: glnA (DR96_1358).
Very-long-chain acyl-CoA <=> Very-long-chain alpha-carboxyacyl-CoA. ATP + Very-long-chain acyl-CoA + HCO3- <=> ADP + Orthophosphate + Very-long-chain alpha-carboxyacyl-CoA (R13256, EC 6.4.1.-). Catalysed by acetyl-CoA/propionyl-CoA/long-chain acyl-CoA carboxylase, biotin carboxylase, biotin carboxyl carrier protein: DR96_3563.
(2R)-3-Sulfolactate <=> 3-Sulfopyruvate. (2R)-3-Sulfolactate + NAD+ <=> 3-Sulfopyruvate + NADH + H+ (R07136, EC 1.1.1.37). Catalysed by malate dehydrogenase: mdh.
3-Oxopropanoate <=> Acetyl-CoA. 3-Oxopropanoate + CoA + NAD+ <=> Acetyl-CoA + CO2 + NADH + H+ (R00705, EC 1.2.1.18, 1.2.1.27). Catalysed by malonate-semialdehyde dehydrogenase (acetylating) / methylmalonate-semialdehyde dehydrogenase: mmsA (DR96_14).
3-Oxopropanoate <=> Acetyl-CoA. 3-Oxopropanoate + CoA + NADP+ <=> Acetyl-CoA + CO2 + NADPH + H+ (R00706, EC 1.2.1.18). Catalysed by malonate-semialdehyde dehydrogenase (acetylating) / methylmalonate-semialdehyde dehydrogenase: mmsA.
O-Phospho-L-homoserine <=> L-Threonine. O-Phospho-L-homoserine + H2O <=> L-Threonine + Orthophosphate (R01466, EC 4.2.3.1). Catalysed by threonine synthase: thrC (DR96_1799).
Reduced FMN <=> FMN. Reduced FMN + NAD+ <=> FMN + NADH + H+ (R05705, EC 1.5.1.36, 1.5.1.41). Catalysed by flavin reductase (NADH): hpaC (DR96_1963); NAD(P)H-flavin reductase: fre (DR96_1631).
Ascorbate <=> L-Ascorbate 6-phosphate. Protein N(pi)-phospho-L-histidine + Ascorbate <=> Protein histidine + L-Ascorbate 6-phosphate (R07671, EC 2.7.1.194). Catalysed by ascorbate PTS system EIIA or EIIAB component: DR96_2735; ascorbate PTS system EIIB component: DR96_2734; ascorbate PTS system EIIC component: DR96_2733.
L-Serine <=> Pyruvate. L-Serine <=> Pyruvate + Ammonia (R00220, EC 4.3.1.17, 4.3.1.19). Catalysed by L-serine dehydratase: DR96_2337, DR96_3327; threonine dehydratase: ilvA.
8-Amino-7-(carboxyamino)nonanoate <=> Dethiobiotin. 8-Amino-7-(carboxyamino)nonanoate + ATP <=> Dethiobiotin + ADP + Orthophosphate (R12934, EC 6.3.3.3). Catalysed by dethiobiotin synthetase: bioD.
Decaprenol phosphate + UDP-N-acetyl-D-glucosamine <=> GlcNAc-pyrophosphoryldecaprenol. UDP-N-acetyl-D-glucosamine + Decaprenol phosphate <=> UMP + GlcNAc-pyrophosphoryldecaprenol (R12075, EC 2.7.8.35). Catalysed by UDP-GlcNAc:undecaprenyl-phosphate/decaprenyl-phosphate GlcNAc-1-phosphate transferase: wecA (DR96_852).
1D-myo-Inositol 3-phosphate <=> myo-Inositol. 1D-myo-Inositol 3-phosphate + H2O <=> myo-Inositol + Orthophosphate (R01187, EC 3.1.3.25). Catalysed by myo-inositol-1(or 4)-monophosphatase: DR96_1238, suhB (DR96_3778).
(S)-Malate <=> Pyruvate + CO2. (S)-Malate + NADP+ <=> Pyruvate + CO2 + NADPH + H+ (R00216, EC 1.1.1.40). Catalysed by malate dehydrogenase (oxaloacetate-decarboxylating)(NADP+): maeB (DR96_3381).
sn-Glycerol 3-phosphate <=> 1-Acyl-sn-glycerol 3-phosphate. sn-Glycerol 3-phosphate + Acyl-CoA <=> 1-Acyl-sn-glycerol 3-phosphate + CoA (R00851, EC 2.3.1.15). Catalysed by glycerol-3-phosphate O-acyltransferase: plsB (DR96_1504).
1-Acyl-sn-glycerol 3-phosphate <=> Phosphatidate. Phosphatidate + CoA <=> 1-Acyl-sn-glycerol 3-phosphate + Acyl-CoA (R02241, EC 2.3.1.51). Catalysed by 1-acyl-sn-glycerol-3-phosphate acyltransferase: plsC (DR96_382).
(S)-1-Pyrroline-5-carboxylate <=> L-Proline. L-Proline + NAD+ <=> (S)-1-Pyrroline-5-carboxylate + NADH + H+ (R01248, EC 1.5.1.2). Catalysed by pyrroline-5-carboxylate reductase: proC.
1,6-Anhydro-N-acetyl-beta-muramate <=> N-Acetylmuramic acid 6-phosphate. ATP + 1,6-Anhydro-N-acetyl-beta-muramate + H2O <=> ADP + N-Acetylmuramic acid 6-phosphate (R12755, EC 2.7.1.170). Catalysed by anhydro-N-acetylmuramic acid kinase: anmK (DR96_2834).
dTDP-4-amino-4,6-dideoxy-D-glucose <=> dTDP-4-acetamido-4,6-dideoxy-D-glucose. Acetyl-CoA + dTDP-4-amino-4,6-dideoxy-D-glucose <=> CoA + dTDP-4-acetamido-4,6-dideoxy-D-glucose (R10174, EC 2.3.1.209). Catalysed by dTDP-4-amino-4,6-dideoxy-D-glucose acyltransferase: DR96_1023.
Succinate semialdehyde <=> Succinate. Succinate semialdehyde + NAD+ + H2O <=> Succinate + NADH + H+ (R00713, EC 1.2.1.16). Catalysed by succinate-semialdehyde dehydrogenase / glutarate-semialdehyde dehydrogenase: gabD.
Succinate semialdehyde <=> Succinate. Succinate semialdehyde + NADP+ + H2O <=> Succinate + NADPH + H+ (R00714, EC 1.2.1.16, 1.2.1.79). Catalysed by succinate-semialdehyde dehydrogenase / glutarate-semialdehyde dehydrogenase: gabD.
Prephenate <=> L-Arogenate. Oxaloacetate + L-Arogenate <=> L-Aspartate + Prephenate (R01731, EC 2.6.1.57). Catalysed by aromatic-amino-acid transaminase: tyrB.
alpha-D-Glucose 6-phosphate <=> D-Glucose 1-phosphate. D-Glucose 1-phosphate <=> alpha-D-Glucose 6-phosphate (R00959, EC 5.4.2.2). Catalysed by phosphoglucomutase: pgm.
L-Ornithine <=> D-Ornithine (R00672, EC 5.1.1.10). Catalysed by amino-acid racemase: DR96_2862; amino-acid racemase: alr.
L-Arogenate <=> L-Phenylalanine. L-Arogenate <=> L-Phenylalanine + H2O + CO2 (R00691, EC 4.2.1.51). Catalysed by chorismate mutase / prephenate dehydratase: pheA.
N-Acetyl-D-glucosamine <=> N-Acetyl-D-glucosamine 6-phosphate. ATP + N-Acetyl-D-glucosamine <=> ADP + N-Acetyl-D-glucosamine 6-phosphate (R01201, EC 2.7.1.59). Catalysed by N-acetylglucosamine kinase: DR96_1108.
L-Ornithine <=> Putrescine. L-Ornithine <=> Putrescine + CO2 (R00670, EC 4.1.1.17). Catalysed by ornithine decarboxylase: DR96_1582.
UDP-glucuronate <=> UDP-D-galacturonate (R01385, EC 5.1.3.6). Catalysed by UDP-glucuronate 4-epimerase: DR96_1069.
Hexadecanoic acid <=> Palmitoyl-CoA. ATP + Hexadecanoic acid + CoA <=> AMP + Palmitoyl-CoA + Diphosphate (R01280, EC 6.2.1.3). Catalysed by long-chain-fatty-acid---CoA ligase: fadD (DR96_2976), DR96_3945.
Ubiquinone + NADH + H+ => Ubiquinol + NAD+. Ubiquinone + NADH + H+ + 4 H+ <=> Ubiquinol + NAD+ + 4 H+ (R11945, EC 7.1.1.2). Catalysed by NADH-quinone oxidoreductase subunit A: DR96_3642; NADH-quinone oxidoreductase subunit B: nuoB (DR96_3641); NADH-quinone oxidoreductase subunit E: nuoE (DR96_3639); NADH-quinone oxidoreductase subunit F: nuoF (DR96_3638); NADH-quinone oxidoreductase subunit G: nuoG (DR96_3637); NADH-quinone oxidoreductase subunit H: nuoH (DR96_3636); NADH-quinone oxidoreductase subunit I: DR96_3635; NADH-quinone oxidoreductase subunit J: nuoJ (DR96_3634); NADH-quinone oxidoreductase subunit K: nuoK (DR96_3633); NADH-quinone oxidoreductase subunit L: nuoL (DR96_3632); NADH-quinone oxidoreductase subunit M: nuoM (DR96_3631); NADH-quinone oxidoreductase subunit N: nuoN (DR96_3630); NADH-quinone oxidoreductase subunit C/D: nuoC (DR96_3640).
D-Ribose 5-phosphate <=> 5-Phospho-alpha-D-ribose 1-diphosphate. ATP + D-Ribose 5-phosphate <=> AMP + 5-Phospho-alpha-D-ribose 1-diphosphate (R01049, EC 2.7.6.1). Catalysed by ribose-phosphate pyrophosphokinase: prs (DR96_2910).
2-Oxoadipate <=> Glutaryl-CoA. 2-Oxoadipate + CoA + NAD+ <=> Glutaryl-CoA + CO2 + NADH + H+ (R01933, EC 1.2.1.-). Catalysed by dihydrolipoyl dehydrogenase: lpdA; 2-oxoglutarate dehydrogenase E2 component (dihydrolipoamide succinyltransferase): sucB.
Malonyl-[acyl-carrier protein] + Hexadecanoyl-[acp] <=> 3-Oxostearoyl-[acp]. Hexadecanoyl-[acp] + Malonyl-[acyl-carrier protein] <=> 3-Oxostearoyl-[acp] + Acyl-carrier protein + CO2 (R07762, EC 2.3.1.179, 2.3.1.41). Catalysed by 3-oxoacyl-[acyl-carrier-protein] synthase I: fabB; 3-oxoacyl-[acyl-carrier-protein] synthase II: fabF.
3-Oxostearoyl-[acp] <=> (3R)-3-Hydroxyoctadecanoyl-[acyl-carrier protein]. 3-Oxostearoyl-[acp] + NADPH + H+ <=> (3R)-3-Hydroxyoctadecanoyl-[acyl-carrier protein] + NADP+ (R07763, EC 1.1.1.100). Catalysed by 3-oxoacyl-[acyl-carrier protein] reductase: DR96_1175, DR96_1411, fabG.
(3R)-3-Hydroxyoctadecanoyl-[acyl-carrier protein] <=> (2E)-Octadecenoyl-[acp]. (3R)-3-Hydroxyoctadecanoyl-[acyl-carrier protein] <=> (2E)-Octadecenoyl-[acp] + H2O (R07764, EC 2.3.1.-, 4.2.1.-). Catalysed by 3-hydroxyacyl-[acyl-carrier-protein] dehydratase: fabZ.
(2E)-Octadecenoyl-[acp] <=> Octadecanoyl-[acyl-carrier protein]. (2E)-Octadecenoyl-[acp] + NADH + H+ <=> Octadecanoyl-[acyl-carrier protein] + NAD+ (R07765, EC 1.3.1.9). Catalysed by enoyl-[acyl-carrier protein] reductase I: fabI.
Octanoic acid <=> [Lipoyl-carrier protein E2]-N6-octanoyl-L-lysine. ATP + Octanoic acid + Lipoyl-carrier protein E2 <=> [Lipoyl-carrier protein E2]-N6-octanoyl-L-lysine + AMP + Diphosphate (R12429, EC 6.3.1.20). Catalysed by lipoate---protein ligase: lplA (DR96_2791).
Retinol <=> Retinal. Retinol + NAD+ <=> Retinal + NADH + H+ (R02124, EC 1.1.1.1). Catalysed by S-(hydroxymethyl)glutathione dehydrogenase / alcohol dehydrogenase: DR96_3064.
CoA <=> Acyl-carrier protein. CoA + Apo-[acyl-carrier protein] <=> Adenosine 3',5'-bisphosphate + Acyl-carrier protein (R01625, EC 2.7.8.7). Catalysed by holo-[acyl-carrier protein] synthase: acpS (DR96_3795).
Acyl-carrier protein <=> Pantetheine 4'-phosphate. Acyl-carrier protein + H2O <=> Pantetheine 4'-phosphate + Apo-[acyl-carrier protein] (R01623, EC 3.1.4.14). Catalysed by acyl carrier protein phosphodiesterase: DR96_1871.
Pantetheine 4'-phosphate <=> Dephospho-CoA. Dephospho-CoA + H2O <=> Pantetheine 4'-phosphate + AMP (R03036, EC 3.6.1.9). Catalysed by nucleoside triphosphate diphosphatase: mazG (DR96_120).
Acetoacetyl-CoA <=> (S)-3-Hydroxybutanoyl-CoA. (S)-3-Hydroxybutanoyl-CoA + NADP+ <=> Acetoacetyl-CoA + NADPH + H+ (R01976, EC 1.1.1.157). Catalysed by 3-hydroxybutyryl-CoA dehydrogenase: DR96_1308.
(S)-3-Hydroxybutanoyl-CoA <=> (R)-3-Hydroxybutanoyl-CoA (R03276, EC 5.1.2.3). Catalysed by 3-hydroxyacyl-CoA dehydrogenase / enoyl-CoA hydratase / 3-hydroxybutyryl-CoA epimerase: fadJ; 3-hydroxyacyl-CoA dehydrogenase / enoyl-CoA hydratase / 3-hydroxybutyryl-CoA epimerase / enoyl-CoA isomerase: fadB.
Propanoyl-CoA <=> Propanoyl phosphate. Propanoyl-CoA + Orthophosphate <=> Propanoyl phosphate + CoA (R00921, EC 2.3.1.8). Catalysed by phosphate acetyltransferase: pta.
Propanoyl-CoA <=> 2-Methylacetoacetyl-CoA. Propanoyl-CoA + Acetyl-CoA <=> CoA + 2-Methylacetoacetyl-CoA (R00927, EC 2.3.1.16). Catalysed by acetyl-CoA acyltransferase: fadA, fadI.
Fumarate <=> L-Aspartate. L-Aspartate <=> Fumarate + Ammonia (R00490, EC 4.3.1.1). Catalysed by aspartate ammonia-lyase: aspA (DR96_563).
L-Glutamate <=> L-Glutamine. L-Glutamine + H2O <=> L-Glutamate + Ammonia (R00256, EC 3.5.1.2, 6.3.5.5). Catalysed by glutaminase: glsA (DR96_2026); carbamoyl-phosphate synthase large subunit: carB; carbamoyl-phosphate synthase small subunit: carA.
L-Glutamate <=> D-Glutamate (R00260, EC 5.1.1.3). Catalysed by glutamate racemase: murI (DR96_937).
2-Oxoglutarate <=> L-Glutamate. 2 L-Glutamate + NADP+ <=> L-Glutamine + 2-Oxoglutarate + NADPH + H+ (R00114, EC 1.4.1.13). Catalysed by glutamate synthase (NADPH) large chain: gltB; glutamate synthase (NADPH) small chain: gltD.
L-Glutamate <=> (S)-1-Pyrroline-5-carboxylate. (S)-1-Pyrroline-5-carboxylate + NAD+ + 2 H2O <=> L-Glutamate + NADH + H+ (R00707, EC 1.2.1.88). Catalysed by RHH-type transcriptional regulator, proline utilization regulon repressor / proline dehydrogenase / delta 1-pyrroline-5-carboxylate dehydrogenase: putA.
Glyoxylate <=> Glycolate. Glycolate + NADP+ <=> Glyoxylate + NADPH + H+ (R00465, EC 1.1.1.79). Catalysed by glyoxylate/hydroxypyruvate reductase: ghrA.
(4R)-4-Hydroxy-2-oxoglutarate <=> L-erythro-4-Hydroxyglutamate. L-erythro-4-Hydroxyglutamate + 2-Oxoglutarate <=> (4R)-4-Hydroxy-2-oxoglutarate + L-Glutamate (R05052, EC 2.6.1.1). Catalysed by aspartate aminotransferase: aspC.
L-erythro-4-Hydroxyglutamate <=> L-1-Pyrroline-3-hydroxy-5-carboxylate. L-1-Pyrroline-3-hydroxy-5-carboxylate + NAD+ + 2 H2O <=> L-erythro-4-Hydroxyglutamate + NADH + H+ (R04444, EC 1.2.1.88). Catalysed by RHH-type transcriptional regulator, proline utilization regulon repressor / proline dehydrogenase / delta 1-pyrroline-5-carboxylate dehydrogenase: putA.
L-erythro-4-Hydroxyglutamate <=> L-1-Pyrroline-3-hydroxy-5-carboxylate. L-1-Pyrroline-3-hydroxy-5-carboxylate + NADP+ + 2 H2O <=> L-erythro-4-Hydroxyglutamate + NADPH + H+ (R04445, EC 1.2.1.88). Catalysed by RHH-type transcriptional regulator, proline utilization regulon repressor / proline dehydrogenase / delta 1-pyrroline-5-carboxylate dehydrogenase: putA.
L-erythro-4-Hydroxyglutamate <=> L-4-Hydroxyglutamate semialdehyde. L-erythro-4-Hydroxyglutamate + NADH + H+ <=> L-4-Hydroxyglutamate semialdehyde + NAD+ + H2O (R05051, EC 1.2.1.88). Catalysed by RHH-type transcriptional regulator, proline utilization regulon repressor / proline dehydrogenase / delta 1-pyrroline-5-carboxylate dehydrogenase: putA.
(4R)-4-Hydroxy-2-oxoglutarate <=> L-erythro-4-Hydroxyglutamate. D-Aspartate + (4R)-4-Hydroxy-2-oxoglutarate <=> Oxaloacetate + L-erythro-4-Hydroxyglutamate (R05053, EC 2.6.1.21). Catalysed by D-alanine transaminase: DR96_3552.
Pyridoxine <=> Pyridoxine phosphate. ATP + Pyridoxine <=> ADP + Pyridoxine phosphate (R01909, EC 2.7.1.35). Catalysed by pyridoxine kinase: DR96_2837, DR96_2967.
Pyridoxine <=> Pyridoxine phosphate. Pyridoxine + Orthophosphate <=> Pyridoxine phosphate + H2O (R01911, EC 3.1.3.74). Catalysed by sugar-phosphatase / pyridoxal phosphatase: yigL (DR96_811).
Glycine <=> L-2-Amino-3-oxobutanoic acid. Acetyl-CoA + Glycine <=> CoA + L-2-Amino-3-oxobutanoic acid (R00371, EC 2.3.1.29). Catalysed by glycine C-acetyltransferase: kbl (DR96_1031).
Glycine <=> L-Threonine. L-Threonine <=> Glycine + Acetaldehyde (R00751, EC 4.1.2.48). Catalysed by threonine aldolase: DR96_3097, DR96_3173.
L-Threonine <=> L-2-Amino-3-oxobutanoic acid. L-Threonine + NAD+ <=> L-2-Amino-3-oxobutanoic acid + NADH + H+ (R01465, EC 1.1.1.103). Catalysed by threonine 3-dehydrogenase: tdh (DR96_1030).
Ammonia <=> Hydroxylamine. Ammonia + NAD+ + H2O <=> Hydroxylamine + NADH + H+ (R00143, EC 1.7.99.1). Catalysed by hydroxylamine reductase: hcp (DR96_3971).
Ammonia <=> Carbamoyl phosphate. ATP + Ammonia + HCO3- <=> ADP + Carbamoyl phosphate + H2O (R00150, EC 2.7.2.2). Catalysed by carbamate kinase: DR96_1245.
Acetate <=> Acetyl adenylate. ATP + Acetate <=> Diphosphate + Acetyl adenylate (R00316, EC 6.2.1.1). Catalysed by acetyl-CoA synthetase: acs.
Acetyl adenylate <=> Acetyl-CoA. Acetyl adenylate + CoA <=> AMP + Acetyl-CoA (R00236, EC 6.2.1.1). Catalysed by acetyl-CoA synthetase: acs.
Acetyl phosphate <=> Acetate. Acetyl phosphate + H2O <=> Acetate + Orthophosphate (R00317, EC 3.6.1.7). Catalysed by acylphosphatase: yccX (DR96_2439).
Pyruvate <=> Acetyl-CoA. Pyruvate + CoA + NAD+ <=> Acetyl-CoA + CO2 + NADH + H+ (R00209, EC 1.2.1.104). Catalysed by pyruvate dehydrogenase E1 component: aceE (DR96_3912); dihydrolipoyl dehydrogenase: lpdA; pyruvate dehydrogenase E2 component (dihydrolipoyllysine-residue acetyltransferase): aceF (DR96_3911).
Pyruvate <=> Acetyl-CoA. Acetyl-CoA + Formate <=> CoA + Pyruvate (R00212, EC 2.3.1.54). Catalysed by formate C-acetyltransferase: pflB (DR96_2377).
Pyruvate <=> (R)-Lactate. (R)-Lactate + NAD+ <=> Pyruvate + NADH + H+ (R00704, EC 1.1.1.28). Catalysed by D-lactate dehydrogenase (quinone): dld (DR96_3512); D-lactate dehydrogenase: ldhA (DR96_2998).
Pyruvate <=> L-Cysteine. L-Cysteine + H2O <=> Hydrogen sulfide + Pyruvate + Ammonia (R00782, EC 4.4.1.13). Catalysed by cysteine-S-conjugate beta-lyase: metC; cysteine-S-conjugate beta-lyase: DR96_3178.
L-Cystine <=> Thiocysteine. L-Cystine + H2O <=> Pyruvate + Ammonia + Thiocysteine (R02408, EC 4.4.1.13). Catalysed by cysteine-S-conjugate beta-lyase: metC; cysteine-S-conjugate beta-lyase: DR96_3178.
L-Cysteate <=> 3-Sulfopyruvate. L-Cysteate + 2-Oxoglutarate <=> 3-Sulfopyruvate + L-Glutamate (R02433, EC 2.6.1.1). Catalysed by aspartate aminotransferase: aspC.
Pyruvate <=> D-Alanine. D-Alanine + 2-Oxoglutarate <=> Pyruvate + D-Glutamate (R01148, EC 2.6.1.21). Catalysed by D-alanine transaminase: DR96_3552.
D-Alanine <=> D-Alanyl-D-alanine. ATP + 2 D-Alanine <=> ADP + Orthophosphate + D-Alanyl-D-alanine (R01150, EC 6.3.2.4). Catalysed by D-alanine-D-alanine ligase: ddlA (DR96_3056), ddlB (DR96_3930).

This pathway is Metabolic pathways - Providencia stuartii ATCC 33672.
KEGG pathway psx01100
